Glycine, serine, alanine, and threonine metabolism in Escherichia coli 5 0959
Subsystem of AGORA2 Escherichia coli 5 0959, a genome-scale metabolic model of Escherichia coli 5 0959, version 2.01. It holds 22 reactions and 39 genes.

reaction | equation | compartment | EC | gene rule | PMID
AACTOOR: Aminoacetone:Oxygen Oxidoreductase (Deaminating) (Flavin-Containing) | ammonioacetone + H2O + O2 -> Hydrogen peroxide + methylglyoxal + Ammonium | cytosol | 1.4.3.21, 1.4.3.4, 1.4.3.6 | EC50959_RS02435 | -
ASPKi: aspartate kinase, irreversible | L-aspartate + ATP -> 4-Phospho-L-aspartate + ADP | cytosol | - | 869684.5.1999.peg or 869684.5.447.peg or 869684.5.530.peg | -
ASAD: aspartate-semialdehyde dehydrogenase | L-Aspartate 4-semialdehyde + NADP+ + phosphate <-> 4-Phospho-L-aspartate + H+ + NADPH | cytosol | 1.2.1.11 | 869684.5.1061_2.peg or 869684.5.3907_2.peg | -
CHOLD: choline dehydrogenase | Choline + NAD+ -> betaine aldehyde + H+ + NADH | cytosol | 1.1.1.-, 1.1.1.1 | (WP_001159108.1 or EC50959_RS14520) or (EC50959_RS21105 or EC50959_RS14425 or EC50959_RS01295 or WP_000737334.1 or EC50959_RS02845 or EC50959_RS09865 or WP_024026098.1 or EC50959_RS22550) | -
BETALDHx: betaine-aldehyde dehydrogenase | betaine aldehyde + H2O + NAD+ -> glycine betaine + 2 H+ + NADH | cytosol | 1.2.1.8 | EC50959_RS14515 | -
BETALDHy: betaine-aldehyde dehydrogenase | betaine aldehyde + H2O + NADP+ -> glycine betaine + 2 H+ + NADPH | cytosol | 1.2.1.8 | EC50959_RS14515 | -
HSDx: homoserine dehydrogenase (NADH) | L-homoserine + NAD+ <-> L-Aspartate 4-semialdehyde + H+ + NADH | cytosol | 1.1.1.3 | 869684.5.1999_1.peg or 869684.5.530_1.peg | -
HSDy: homoserine dehydrogenase (NADPH) | L-homoserine + NADP+ <-> L-Aspartate 4-semialdehyde + H+ + NADPH | cytosol | 1.1.1.3 | 869684.5.1999.peg or 869684.5.530.peg | -
HSK: homoserine kinase | ATP + L-homoserine -> ADP + H+ + O-phosphonato-L-homoserine(2-) | cytosol | 2.7.1.39 | 869684.5.2000_6.peg | -
THRS: Threonine Synthase | H2O + O-phosphonato-L-homoserine(2-) -> phosphate + L-threonine | cytosol | 4.2.3.1 | 869684.5.2001.peg | -
THRAi: Threonine aldolase | L-threonine -> Acetaldehyde + Glycine | cytosol | - | 869684.5.2890.peg | -
GCCa: glycine-cleavage complex | Glycine + H+ + Lipoylprotein -> S-Aminomethyldihydrolipoylprotein + CO2 | cytosol | 1.4.4.2 | EC50959_RS17390 | -
GCCb: glycine cleavage complex | S-Aminomethyldihydrolipoylprotein + 5,6,7,8-Tetrahydrofolate -> Dihydrolipolprotein + 5,10-Methylenetetrahydrofolate + Ammonium | cytosol | 2.1.2.10 | (EC50959_RS17400 and EC50959_RS17395) or (WP_001028614.1 or EC50959_RS08345) | -
GCCc: glycine-cleavage complex | Dihydrolipolprotein + NAD+ -> H+ + Lipoylprotein + NADH | cytosol | 1.8.1.4 | EC50959_RS15395 or (EC50959_RS17395 and EC50959_RS17390) or unknown genes and EC50959_RS17395) | -
GHMT2r: Glycine Hydroxymethyltransferase, Reversible | L-serine + 5,6,7,8-Tetrahydrofolate <-> Glycine + H2O + 5,10-Methylenetetrahydrofolate | cytosol | 2.1.2.1 | 869684.5.3602.peg | -
GLYAT: glycine C-acetyltransferase | Acetyl-CoA + Glycine <-> L-2-amino-3-oxobutanoic acid + CoA | cytosol | 2.3.1.29 | 869684.5.1500_5.peg or 869684.5.862_4.peg | -
THRD: L-threonine dehydrogenase | NAD+ + L-threonine -> L-2-amino-3-oxobutanoic acid + H+ + NADH | cytosol | 1.1.1.103 | 869684.5.863.peg | -
THRD_L: L-Threonine Deaminase | L-threonine -> 2-Oxobutanoate + Ammonium | cytosol | 4.3.1.19 | 869684.5.1362_2.peg or 869684.5.704_3.peg | -
OCSERAL: O-carbamoyl-L-serine ammonia-lyase (decarboxylating; pyruvate-forming) | H2O + H+ + O-Carbamoyl-L-serine <-> CO2 + 2 Ammonium + Pyruvate | cytosol | - | WP_000626404.1 | -
PSERT: Phosphoserine Transaminase | 3-phosphonatooxypyruvate(3-) + L-glutamate -> 2-Oxoglutarate + O-Phospho-L-serine | cytosol | 2.6.1.52 | 869684.5.2932_2.peg | -
PSP_L: Phosphoserine Phosphatase (L-Serine) | H2O + O-Phospho-L-serine -> phosphate + L-serine | cytosol | 3.1.3.3 | 869684.5.1983_4.peg | -
SERD_D: d_Serine deaminase | D-serine -> Ammonium + Pyruvate | cytosol | 4.3.1.18 | WP_000426427.1 or EC50959_RS07745 | -

Genes: EC50959_RS02435, 869684.5.1061_2.peg, 869684.5.3907_2.peg, 869684.5.1999.peg, 869684.5.447.peg, 869684.5.530.peg, EC50959_RS14515, WP_001159108.1, EC50959_RS14520, EC50959_RS21105, EC50959_RS14425, EC50959_RS01295, WP_000737334.1, EC50959_RS02845, EC50959_RS09865, WP_024026098.1, EC50959_RS22550, EC50959_RS17390, EC50959_RS17400, EC50959_RS17395, WP_001028614.1, EC50959_RS08345, EC50959_RS15395, 869684.5.3602.peg, 869684.5.1500_5.peg, 869684.5.862_4.peg, 869684.5.1999_1.peg, 869684.5.530_1.peg, 869684.5.2000_6.peg, WP_000626404.1, 869684.5.2932_2.peg, 869684.5.1983_4.peg, WP_000426427.1, EC50959_RS07745, 869684.5.2890.peg, 869684.5.863.peg, 869684.5.1362_2.peg, 869684.5.704_3.peg, 869684.5.2001.peg